The Consensus Genome-Scale Metabolic Model of Yeast (hongzhonglu/digital_cell_course): Lysine metabolism
Organism: Saccharomyces cerevisiae S288C
8 reactions and 10 genes.

1. 2-aminoadipate transaminase, EC 2.6.1.39, 2.6.1.57, 2.6.1.7
   2-oxoadipic acid + L-glutamate <-> 2-oxoglutarate + L-2-aminoadipate  (cytoplasm)
   Genes: YER152C or ARO8 [YGL202W] or BNA3 [YJL060W]
   Evidence: PMID 10714900, 19342587

2. L-aminoadipate-semialdehyde dehydrogenase (NADPH), EC 1.2.1.31, 1.2.1.95, 2.7.8.7
   ATP + H+ + L-2-aminoadipate + NADPH -> AMP + diphosphate + L-allysine + NADP(+)  (cytoplasm)
   Genes: LYS2 [YBR115C] and LYS5 [YGL154C]
   Evidence: PMID 3928261

3. saccharopine dehydrogenase (NADP, L-glutamate forming), EC 1.5.1.10
   H+ + L-allysine + L-glutamate + NADPH -> H2O + L-saccharopine + NADP(+)  (cytoplasm)
   Genes: LYS9 [YNR050C]
   Evidence: PMID 3123231

4. saccharopine dehydrogenase (NAD, L-lysine forming), EC 1.5.1.7
   H2O + L-saccharopine + NAD -> 2-oxoglutarate + H+ + L-lysine + NADH  (cytoplasm)
   Genes: LYS1 [YIR034C]
   Evidence: PMID 3928261

5. 2-methylcitrate dehydratase, EC 4.2.1.36
   homocitrate <-> but-1-ene-1,2,4-tricarboxylic acid + H2O  (mitochondrion)
   Genes: LYS4 [YDR234W]
   Evidence: PMID 5908136
   Note: MetaNetX ID curated (PR #220)

6. homoacontinate hydratase, EC 4.2.1.36
   but-1-ene-1,2,4-tricarboxylic acid + H2O <-> homoisocitrate  (mitochondrion)
   Genes: ACO2 [YJL200C] or LYS4 [YDR234W]
   Evidence: PMID 2507177

7. homoisocitrate dehydrogenase, EC 1.1.1.87
   homoisocitrate + NAD -> 2-oxoadipic acid + CO2 + NADH  (mitochondrion)
   Genes: LYS12 [YIL094C]
   Evidence: PMID 10714900
   Note: model.S(606,430) curated (PR #222)

8. citrate hydroxymutase, EC 4.2.1.-
   citrate <-> isocitrate  (mitochondrion)
   Genes: ACO2 [YJL200C]
   Note: added after new annotation (PR #142)

Genes: YER152C, ARO8, BNA3, LYS4, ACO2, LYS12, LYS2, LYS5, LYS1, LYS9